C5-Branched dibasic acid metabolism in Bacillus subtilis subsp. subtilis str. BSP1
Subsystem of Path2Models BMID000000142751, a genome-scale metabolic model of Bacillus subtilis subsp. subtilis str. BSP1. It holds 6 reactions and 9 genes.
The model assigns no subsystems; reactions are grouped by the KEGG pathway of their KEGG reaction, so a group may be only a fragment of its pathway. Arrows are two-way because the pipeline did not curate directions.

1. R03898, EC 4.2.1.35
   H2O + citraconate(2-) <=> D-erythro-3-methylmalate(2-)  (intracellular)
   Genes: A7A1_0467 or A7A1_0468

2. (2R,3S)-3-methylmalate:NAD+ oxidoreductase, EC 1.1.1.85, 1.1.1.n5
   NADH(2-) + CO(2) + 2-oxobutanoate <=> D-erythro-3-methylmalate(2-) + NAD(+)  (intracellular)
   Genes: A7A1_1594

3. (R)-2-Methylmalate hydro-lyase, EC 4.2.1.35
   H2O + citraconate(2-) <=> D-citramalate(2-)  (intracellular)
   Genes: A7A1_0467 or A7A1_0468

4. pyruvate:pyruvate acetaldehydetransferase (decarboxylating), EC 2.2.1.6, 4.1.3.18
   H(+) + 2 pyruvate <=> CO(2) + 2-acetyllactate  (intracellular)
   Genes: A7A1_1116 or A7A1_1590 or A7A1_1591

5. 2-Acetolactate carboxy-lyase, EC 4.1.1.5
   H(+) + 2-acetyllactate <=> CO(2) + (R)-acetoin  (intracellular)
   Genes: A7A1_1117

6. Itaconate:CoA ligase (ADP-forming), EC 6.2.1.5
   CoA + itaconate(2-) + ATP <=> itaconyl-CoA(5-) + ADP + phosphate  (intracellular)
   Genes: A7A1_3475 or A7A1_3476